Cardiolipin Biosynthesis CL(10:0/i-21:0/i-22:0/23:0) (PW184074)

Organism: Homo sapiens
Category: Metabolic

Summary
Cardiolipin (CL) is an important component of the inner mitochondrial membrane where it constitutes about 20% of the total lipid composition. It is essential for the optimal function of numerous enzymes that are involved in mitochondrial energy metabolism (Wikipedia). Cardiolipin biosynthesis occurs mainly in the mitochondria, but there also exists an alternative synthesis route for CDP-diacylglycerol that takes place in the endoplasmic reticulum. This second route may supplement this pathway. All membrane-localized enzymes are coloured dark green in the image. First, dihydroxyacetone phosphate (or glycerone phosphate) from glycolysis is used by the cytosolic enzyme glycerol-3-phosphate dehydrogenase [NAD(+)] to synthesize sn-glycerol 3-phosphate. Second, the mitochondrial outer membrane enzyme glycerol-3-phosphate acyltransferase esterifies an acyl-group to the sn-1 position of sn-glycerol 3-phosphate to form 1-acyl-sn-glycerol 3-phosphate (lysophosphatidic acid or LPA). Third, the enzyme 1-acyl-sn-glycerol-3-phosphate acyltransferase converts LPA into phosphatidic acid (PA or 1,2-diacyl-sn-glycerol 3-phosphate) by esterifying an acyl-group to the sn-2 position of the glycerol backbone. PA is then transferred to the inner mitochondrial membrane to continue cardiolipin synthesis. Fourth, magnesium-dependent phosphatidate cytidylyltransferase catalyzes the conversion of PA into CDP-diacylglycerol. Fifth, CDP-diacylglycerol--glycerol-3-phosphate 3-phosphatidyltransferase synthesizes phosphatidylglycerophosphate (PGP). Sixth, phosphatidylglycerophosphatase and protein-tyrosine phosphatase dephosphorylates PGP to form phosphatidylglycerol (PG). Last, cardiolipin synthase catalyzes the synthesis of cardiolipin by transferring a phosphatidyl group from a second CDP-diacylglycerol to PG. It requires a divalent metal cation cofactor.

References
PMID 16678169, PMID 21173190, PMID 22409430, PMID 16460752